Arginine and Proline Metabolism in an organism or community that the file does not name
Subsystem of iEZ481_Citrate-MOPS (JuBiotech/Supplement_to_Heinzel_et_al._MaxEnt_2024), a genome-scale metabolic model of an organism or community that the file does not name. It holds 19 reactions and 19 genes.

1. carA
   2 atp + h2o + hco3 + gln-L → 2 h + 2 adp + pi + glu-L + cbp  (cytoplasm)
   Genes: carA

2. argF
   cbp + orn → pi + citr-L  (cytoplasm)
   Genes: argF

3. argG
   atp + asp-L + citr-L → amp + ppi + argsuc  (cytoplasm)
   Genes: argG

4. argH
   argsuc → fum + arg-L  (cytoplasm)
   Genes: argH

5. argR
   accoa + glu-L → coa + acglu  (cytoplasm)
   Genes: argR

6. argB
   atp + acglu → adp + acg5p  (cytoplasm)
   Genes: argB

7. argC
   h + nadph + acg5p → pi + nadp + acg5sa  (cytoplasm)
   Genes: argC

8. argD
   glu-L + acg5sa → akg + acorn  (cytoplasm)
   Genes: argD

9. argJ
   glu-L + acorn → acglu + orn  (cytoplasm)
   Genes: argJ

10. r2_6_1_13
   akg + orn → glu-L + glu5sa  (cytoplasm)
   Genes: r2_6_1_13

11. rGLUGSAL
   glu5sa ⇌ h2o + 1pyr5c  (cytoplasm)
   Genes: rGLUGSAL

12. proC
   h + nadph + 1pyr5c → nadp + pro-L  (cytoplasm)
   Genes: proC

13. putA
   q8 + pro-L → q8h2 + 1pyr5c  (cytoplasm)
   Genes: putA Closed in the default model.

14. putA1
   2 h2o + nad + 1pyr5c → h + nadh + glu-L  (cytoplasm)
   Genes: putA1

15. proB
   atp + glu-L → adp + glu5p  (cytoplasm)
   Genes: proB

16. proA
   nadph + glu5p → 2 h + pi + nadp + glu5sa  (cytoplasm)
   Genes: proA

17. gabT
   akg + 4abut ⇌ glu-L + sucsal  (cytoplasm)
   Genes: gabT

18. gabD2
   h2o + nadp + sucsal ⇌ 2 h + nadph + suc  (cytoplasm)
   Genes: gabD2

19. ocd
   orn → pro-L + nh3  (cytoplasm)
   Genes: ocd